Cardiolipin Biosynthesis CL(i-15:0/22:0/22:0/a-25:0) (SMP0253403)

Organism: Homo sapiens
Category: Metabolite Pathway / Metabolic

Description
Cardiolipin (CL) is an important component of the inner mitochondrial membrane where it constitutes about 20% of the total lipid composition. It is essential for the optimal function of numerous enzymes that are involved in mitochondrial energy metabolism (Wikipedia). Cardiolipin biosynthesis occurs mainly in the mitochondria, but there also exists an alternative synthesis route for CDP-diacylglycerol that takes place in the endoplasmic reticulum. This second route may supplement this pathway. All membrane-localized enzymes are coloured dark green in the image. First, dihydroxyacetone phosphate (or glycerone phosphate) from glycolysis is used by the cytosolic enzyme glycerol-3-phosphate dehydrogenase [NAD(+)] to synthesize sn-glycerol 3-phosphate. Second, the mitochondrial outer membrane enzyme glycerol-3-phosphate acyltransferase esterifies an acyl-group to the sn-1 position of sn-glycerol 3-phosphate to form 1-acyl-sn-glycerol 3-phosphate (lysophosphatidic acid or LPA). Third, the enzyme 1-acyl-sn-glycerol-3-phosphate acyltransferase converts LPA into phosphatidic acid (PA or 1,2-diacyl-sn-glycerol 3-phosphate) by esterifying an acyl-group to the sn-2 position of the glycerol backbone. PA is then transferred to the inner mitochondrial membrane to continue cardiolipin synthesis. Fourth, magnesium-dependent phosphatidate cytidylyltransferase catalyzes the conversion of PA into CDP-diacylglycerol. Fifth, CDP-diacylglycerol--glycerol-3-phosphate 3-phosphatidyltransferase synthesizes phosphatidylglycerophosphate (PGP). Sixth, phosphatidylglycerophosphatase and protein-tyrosine phosphatase dephosphorylates PGP to form phosphatidylglycerol (PG). Last, cardiolipin synthase catalyzes the synthesis of cardiolipin by transferring a phosphatidyl group from a second CDP-diacylglycerol to PG. It requires a divalent metal cation cofactor.

References
PMID 16678169, PMID 21173190, PMID 22409430, PMID 16460752, PMID 24549054, PMID 7772607, PMID 14702039, PMID 17974005